A KEGG organism pathway
Organism: Flavobacterium psychrophilum V3-5 (Prokaryotes > Bacteria > Bacteroidota > Flavobacterium)
The steps and any description are KEGG's general ones. This genome's genes are matched to them by orthology.

Reaction sequence 1
1) Lycopene <=> gamma-Carotene (R05341, EC 5.5.1.19). Catalysed by lycopene beta-cyclase: IA03_06955.
2) gamma-Carotene <=> beta-Carotene (R03824, EC 5.5.1.19). Catalysed by lycopene beta-cyclase: IA03_06955.
3) beta-Carotene => beta-Cryptoxanthin. beta-Carotene + 2 Reduced ferredoxin + H+ + Oxygen <=> beta-Cryptoxanthin + 2 Oxidized ferredoxin + H2O (R07558, EC 1.14.15.24). Catalysed by beta-carotene 3-hydroxylase: IA03_06975.
4) beta-Cryptoxanthin => Zeaxanthin. beta-Cryptoxanthin + 2 Reduced ferredoxin + H+ + Oxygen <=> Zeaxanthin + 2 Oxidized ferredoxin + H2O (R07559, EC 1.14.15.24). Catalysed by beta-carotene 3-hydroxylase: IA03_06975.

Reaction sequence 2 (genes listed for only part of it)
1) Lycopene => delta-Carotene. Reaction R06963. No gene is listed for this step.
2) delta-Carotene <=> alpha-Carotene (R06962, EC 5.5.1.19). Catalysed by lycopene beta-cyclase: IA03_06955.
3) alpha-Carotene => Zeinoxanthin. alpha-Carotene + 2 Reduced ferredoxin + H+ + Oxygen <=> Zeinoxanthin + 2 Oxidized ferredoxin + H2O (R07530, EC 1.14.15.24). Catalysed by beta-carotene 3-hydroxylase: IA03_06975.
4) Zeinoxanthin => Lutein. Reaction R07531. No gene is listed for this step.

Further reactions
  15-cis-Phytoene => all-trans-Phytofluene. 15-cis-Phytoene + Acceptor <=> all-trans-Phytofluene + Reduced acceptor (R09692, EC 1.3.99.28, 1.3.99.29, 1.3.99.31). Catalysed by phytoene desaturase: IA03_06965.
  all-trans-Phytofluene => all-trans-zeta-Carotene. all-trans-Phytofluene + Acceptor <=> all-trans-zeta-Carotene + Reduced acceptor (R04787, EC 1.3.99.28, 1.3.99.29, 1.3.99.31). Catalysed by phytoene desaturase: IA03_06965.
  all-trans-zeta-Carotene => all-trans-Neurosporene. all-trans-zeta-Carotene + Reduced acceptor + Oxygen <=> all-trans-Neurosporene + 2 H2O + Acceptor (R04798, EC 1.3.99.26, 1.3.99.28, 1.3.99.31). Catalysed by phytoene desaturase: IA03_06965.
  all-trans-Neurosporene => Lycopene. all-trans-Neurosporene + Reduced acceptor + Oxygen <=> Lycopene + Acceptor + 2 H2O (R04800, EC 1.3.99.26, 1.3.99.31). Catalysed by phytoene desaturase: IA03_06965.
  Canthaxanthin => Phoenicoxanthin. Canthaxanthin + 2 Reduced ferredoxin + H+ + Oxygen <=> Phoenicoxanthin + 2 Oxidized ferredoxin + H2O (R07568, EC 1.14.15.24). Catalysed by beta-carotene 3-hydroxylase: IA03_06975.
  Phoenicoxanthin => Astaxanthin. Phoenicoxanthin + 2 Reduced ferredoxin + H+ + Oxygen <=> Astaxanthin + 2 Oxidized ferredoxin + H2O (R07572, EC 1.14.15.24). Catalysed by beta-carotene 3-hydroxylase: IA03_06975.
  all-trans-Neurosporene <=> beta-Zeacarotene (R04801, EC 5.5.1.19). Catalysed by lycopene beta-cyclase: IA03_06955.
  beta-Zeacarotene <=> 7,8-Dihydro-beta-carotene (R07856, EC 5.5.1.19). Catalysed by lycopene beta-cyclase: IA03_06955.
  alpha-Cryptoxanthin => Lutein. alpha-Cryptoxanthin + 2 Reduced ferredoxin + H+ + Oxygen <=> Lutein + 2 Oxidized ferredoxin + H2O (R07851, EC 1.14.15.24). Catalysed by beta-carotene 3-hydroxylase: IA03_06975.
  Echinenone => 3'-Hydroxyechinenone. Echinenone + 2 Reduced ferredoxin + H+ + Oxygen <=> 3'-Hydroxyechinenone + 2 Oxidized ferredoxin + H2O (R07561, EC 1.14.15.24). Catalysed by beta-carotene 3-hydroxylase: IA03_06975.
  3'-Hydroxyechinenone => Adonixanthin. 3'-Hydroxyechinenone + 2 Reduced ferredoxin + H+ + Oxygen <=> Adonixanthin + 2 Oxidized ferredoxin + H2O (R07569, EC 1.14.15.24). Catalysed by beta-carotene 3-hydroxylase: IA03_06975.
  Echinenone => 3-Hydroxyechinenone. Echinenone + 2 Reduced ferredoxin + H+ + Oxygen <=> 3-Hydroxyechinenone + 2 Oxidized ferredoxin + H2O (R07562, EC 1.14.15.24). Catalysed by beta-carotene 3-hydroxylase: IA03_06975.
  3-Hydroxyechinenone => Adonixanthin. 3-Hydroxyechinenone + 2 Reduced ferredoxin + H+ + Oxygen <=> Adonixanthin + 2 Oxidized ferredoxin + H2O (R07570, EC 1.14.15.24). Catalysed by beta-carotene 3-hydroxylase: IA03_06975.

The pathway described above: Carotenoid biosynthesis - Flavobacterium psychrophilum V3-5
KEGG pathway fpv00906
Class: Metabolism > Metabolism of terpenoids and polyketides

Modules complete in this genome
  Zeaxanthin biosynthesis, lycopene => beta-carotene => zeaxanthin (M01045)
